Lactobacillus johnsonii strain 770_LJOH (Tjmoutinho/Lactobacillus): D-Glutamine and D-glutamate metabolism
Organism: Lactobacillus johnsonii
3 reactions and 2 genes.
The model file names no subsystems; reactions are grouped by the subsystem or pathway that their identifiers have in BiGG, VMH, KEGG or MetaCyc, so a group may be only a fragment of its pathway.

1. glutamate racemase, EC 5.1.1.3
   L-Glutamate <-> D-Glutamate  (cytosol)
   Genes: 33959_._145_._peg_._573

2. UDP-N-acetylmuramoyl-L-alanine:D-glutamate ligase(ADP-forming), EC 6.3.2.9
   ATP + D-Glutamate + UDP-N-acetylmuramoyl-L-alanine -> ADP + Phosphate + H+ + UDP-N-acetylmuramoyl-L-alanyl-D-glutamate  (cytosol)
   Genes: 33959_._145_._peg_._1444

3. UDP-N-acetylmuramate:L-alanine ligase (ADP-forming), EC 6.3.2.8
   ATP + L-Alanine + UDP-MurNAc -> ADP + Phosphate + H+ + UDP-N-acetylmuramoyl-L-alanine  (cytosol)